PYRIMIDINE CATABOLISM in an organism or community that the file does not name
Subsystem of iCHO2101 (LewisLabUCSD/iCHO3K), a genome-scale metabolic model of an organism or community that the file does not name. It holds 36 reactions and 14 genes.

- H2O + 5,6-dihydrouracil → H+ + N-carbamoyl-beta-alaninate in the cytosol. dihydropyrimidinase (5,6-dihydrouracil) (EC 3.5.2.2), encoded by 100752636.
- 2 H+ + H2O + N-carbamoyl-beta-alaninate → Ammonium + CO2 + beta-alanine in the cytosol. b-ureidopropionase (EC 3.5.1.6), encoded by 100762944.
- NADP(-3) + 5,6-dihydrouracil ⇌ H+ + NADPH(-4) + Uracil in the cytosol. dihydrouracil dehydrogenase (NADP) (EC 1.3.1.2), encoded by 100765169.
- NADP(-3) + 5,6-dihydrothymine ⇌ H+ + NADPH(-4) + Thymine in the cytosol. dihydrothymin dehydrogenase (NADP) (EC 1.3.1.2), encoded by 100765169.
- phosphate + Thymidine ⇌ Thymine + 2-Deoxy-D-ribose 1-phosphate in the cytosol. thymidine phosphorylase (EC 2.4.2.2, 2.4.2.4), encoded by 100757152.
- H2O + 2-Deoxy-D-ribose 1-phosphate → phosphate + 2-deoxy-D-ribose in the cytosol. 2-deoxy-D-ribose 1-phosphate phosphorylase, no gene assigned.
- H+ + NADH(2-) + Thymine → NAD(1-) + 5,6-dihydrothymine in the cytosol. 5,6-Dihydrothymine:NAD+ oxidoreductase Pyrimidine metabolism EC:1.3.1.1, no gene assigned.
- H2O + 5,6-dihydrothymine → H+ + 3-Ureidoisobutyrate in the cytosol. dihydropyrimidinase (dihydrothymine) (EC 3.5.2.2), encoded by 100752636.
- 2 H+ + H2O + 3-Ureidoisobutyrate → Ammonium + CO2 + D-3-Amino-isobutanoate in the cytosol. beta-ureidopropionase (D-3-amino-isobutanoate forming), encoded by 100762944.
- H2O + 3-Ureidoisobutyrate ⇌ Ammonium + CO2 + (S)-3-aminoisobutyric acid in the cytosol. GAUGE-R04666, encoded by 100762944.
- NAD(1-) + 5,6-dihydrouracil ⇌ H+ + NADH(2-) + Uracil in the cytosol. 5,6-Dihydrouracil:NAD+ oxidoreductase Pyrimidine metabolism EC:1.3.1.1, no gene assigned.
- phosphate + Uridine ⇌ Uracil + alpha-D-Ribose 1-phosphate in the cytosol. pyrimidine-nucleoside phosphorylase (uracil) (EC 2.4.2.2, 2.4.2.3), encoded by (100752663) or (100758277).
- H2O + dUTP → H+ + Diphosphate(3-) + dUMP in the cytosol. dUTP diphosphatase (EC 3.6.1.-, 3.6.1.23, 3.6.1.9), no gene assigned.
- H2O + dUMP → phosphate + Deoxyuridine in the cytosol. 5-nucleotidase (dUMP) (EC 3.1.3.5, 3.1.3.89), encoded by (100768928) or (100757075) or (100765193).
- H2O + UMP(2-) → phosphate + Uridine in the cytosol. 5-nucleotidase (UMP) (EC 3.1.3.5), encoded by (100768928) or (100757075) or (100765193).
- H2O + UMP(2-) → Uridine + phosphate in the lysosome. 5-nucleotidase (UMP), lysosome (EC 3.1.3.5), encoded by 100756404.
- H2O + dCMP → phosphate + 2-deoxycytidine in the lysosome. 5-nucleotidase (dCMP), lysosomal (EC 3.1.3.5, 3.1.3.89), encoded by 100756404.
- H2O + CMP → Cytidine + phosphate in the lysosome. 5-nucleotidase (CMP), lysosome (EC 3.1.3.5, 3.1.3.91), encoded by 100756404.
- H2O + dTMP → phosphate + Thymidine in the cytosol. 5-nucleotidase (dTMP) (EC 3.1.3.35, 3.1.3.5, 3.1.3.89), encoded by (100768928) or (100757075) or (100765193).
- H2O + dTMP → Thymidine + phosphate in the lysosome. 5-nucleotidase (dTMP), lysosomal (EC 3.1.3.35, 3.1.3.5, 3.1.3.89), encoded by 100756404.
- H2O + CMP → phosphate + Cytidine in the cytosol. 5-nucleotidase (CMP) (EC 3.1.3.5, 3.1.3.91), encoded by 100768928.
- H+ + H2O + Cytidine → Ammonium + Uridine in the cytosol. cytidine deaminase (EC 3.5.4.5), encoded by (100754972) or (100689250).
- H+ + H2O + cytosine → Ammonium + Uracil in the cytosol. Cytosine deaminase (EC 3.5.4.1), no gene assigned.
- pyruvate + D-3-Amino-isobutanoate ⇌ 2-methyl-3-oxopropanoate + L-alanine in the mitochondrion. D-3-Amino-isobutanoate:pyruvate aminotransferase, mitochondrial (EC 2.6.1.40), no gene assigned.
- 2-Oxoglutarate + D-3-Amino-isobutanoate ⇌ L-glutamate(1-) + 2-methyl-3-oxopropanoate in the mitochondrion. (R)-3-Amino-2-methylpropanoate:2-oxoglutarate aminotransferase EC:2.6.1.22, no gene assigned.
- H2O + CTP ⇌ H+ + phosphate + CDP in the extracellular space. CTP diphosphohydrolase Pyrimidine metabolism EC:3.6.1.5 (EC 3.6.1.15), no gene assigned.
- H2O + CDP ⇌ H+ + phosphate + CMP in the extracellular space. CDP diphosphohydrolase Pyrimidine metabolism EC:3.6.1.5 (EC 3.6.1.6), no gene assigned.
- H2O + UTP → H+ + UMP(2-) + Diphosphate(3-) in the extracellular space. Uridine triphosphate pyrophosphohydrolase Pyrimidine metabolism EC:3.6.1.19 (EC 3.6.1.8, 3.6.1.9), no gene assigned.
- H2O + dGTP ⇌ H+ + dGMP + Diphosphate(3-) in the extracellular space. 2-Deoxyguanosine 5-triphosphate pyrophosphohydrolase Purine metabolism EC:3.6.1.19 (EC 3.6.1.-, 3.6.1.9), no gene assigned.
- H+ + NADH(2-) + Thymine → NAD(1-) + 5,6-dihydrothymine in the mitochondrion. 5,6-Dihydrothymine:NAD+ oxidoreductase Pyrimidine metabolism EC:1.3.1.1, no gene assigned.
- H2O + dTTP ⇌ H+ + phosphate + dTDP in the extracellular space. dTTP nucleotidohydrolase Pyrimidine metabolism EC:3.6.1.39 (EC 3.6.1.5), no gene assigned.
- H2O + dTDP ⇌ H+ + phosphate + dTMP in the extracellular space. dTDP diphosphohydrolase Pyrimidine metabolism EC:3.6.1.5, no gene assigned.
- H+ + H2O + 2-deoxycytidine → Ammonium + Deoxyuridine in the cytosol. deoxycytidine deaminase (EC 3.5.4.5), encoded by (100754972) or (100689250).
- H2O + dCMP → phosphate + 2-deoxycytidine in the cytosol. 5-nucleotidase (dCMP) (EC 3.1.3.5, 3.1.3.89), encoded by (100768928) or (100757075) or (100765193).
- ATP(4-) + 2-deoxycytidine → H+ + ADP(3-) + dCMP in the cytosol. ATP:deoxycitidine 5-phosphotransferase Pyrimidine metabolism EC:2.7.1.74, encoded by 100766785.
- H+ + H2O + dCMP → Ammonium + dUMP in the cytosol. dCMP deaminase (EC 3.5.4.12), encoded by 100751791.